Propanoate metabolism in an organism or community that the file does not name
Subsystem of 2014_11_19_rxns_removed (marichards/methanococcus), a genome-scale metabolic model of an organism or community that the file does not name. It holds 4 reactions and 1 gene.
The model file names no subsystems; reactions are grouped by the subsystem or pathway that their identifiers have in BiGG, VMH, KEGG or MetaCyc, so a group may be only a fragment of its pathway.

1. Propinol adenylate:CoA ligase (AMP-forming) (rxn00675_c0), EC 6.2.1.1, 6.2.1.17
   CoA + Propionyladenylate => AMP + Propionyl-CoA  (cytosol)
   Genes: mmp0148

2. Propanoate:CoA ligase (ADP-forming) (rxn00669_c0), EC 6.2.1.13
   CoA + ATP + Propionate <=> Phosphate + ADP + Propionyl-CoA  (cytosol)
   Genes: mmp0148

3. Propanoate:CoA ligase (AMP-forming) (rxn00986_c0), EC 6.2.1.1, 6.2.1.17
   PPi + Propionyladenylate => H + ATP + Propionate  (cytosol)
   Genes: mmp0148

4. Malonyl-CoA:pyruvate carboxyltransferase (rxn00258_c0), EC 2.1.3.1
   Acetyl-CoA + Oxaloacetate => Pyruvate + Malonyl-CoA  (cytosol)